GCA_025147325.1 (dienerlab/2026_strain_course): menaquinol-7 biosynthesis
Organism: an organism or community that the file does not name
3 reactions and 1 gene.

1. rxn04674, EC 2.1.1.163
   S-Adenosyl-L-methionine + Demethylphylloquinone => H+ + S-Adenosyl-homocysteine + Vitamin K1  (cytosol)
   Genes: CP102262_1_1317

2. S-adenosylmethione:2-demthylmenaquinole methyltransferase (menaquinone 8), EC 2.1.1.163
   S-Adenosyl-L-methionine + 2-Demethylmenaquinol 8 => H+ + S-Adenosyl-homocysteine + Menaquinol 8  (cytosol)
   Genes: CP102262_1_1317

3. RXN-9220, EC 2.1.1.163
   S-Adenosyl-L-methionine + 2-[(2E,6E,10E,14E,18E)-3,7,11,15,19,23-hexamethyltetracosa-2,6,10,14,18,22-hexaen-1-yl]naphthalene-1,4-diol => H+ + S-Adenosyl-homocysteine + Menaquinol6  (cytosol)
   Genes: CP102262_1_1317